TCA cycle V (2-oxoglutarate synthase) in an organism or community that the file does not name
Subsystem of 376_genome (pavan-kumar-s/community_modelling), a genome-scale metabolic model of an organism or community that the file does not name. It holds 26 reactions and 12 genes.

- NAD + L-Malate <-> H+ + NADH + Oxaloacetate in the cytosol. (S)-malate:NAD+ oxidoreductase (EC 1.1.1.37), encoded by NODE_10_160814_161731.
- H2O + Acetyl-CoA + Oxaloacetate -> H+ + CoA + Citrate in the cytosol. acetyl-CoA:oxaloacetate C-acetyltransferase (thioester-hydrolysing) (EC 2.3.3.16, 2.3.3.1, 4.1.3.7), encoded by NODE_2_846035_847456.
- Citrate <-> Isocitrate in the cytosol. citrate hydroxymutase (EC 4.2.1.3, 4.2.1.4), encoded by NODE_1_1901668_1903815.
- NADP + Isocitrate -> CO2 + 2-Oxoglutarate + NADPH in the cytosol. Isocitrate:NADP+ oxidoreductase (decarboxylating) (EC 1.1.1.42), encoded by NODE_1_1903834_1905009.
- CO2 + H+ + Succinyl-CoA + 2 Reducedferredoxin <-> 2-Oxoglutarate + CoA + 2 Oxidizedferredoxin in the cytosol. 2-oxoglutarate synthase (EC 1.2.7.3, 1.2.7.9), encoded by NODE_13_12810_11014 and NODE_13_10974_9973.
- NADP + Isocitrate <-> H+ + NADPH + Oxalosuccinate in the cytosol. Isocitrate:NADP+ oxidoreductase (decarboxylating) (EC 1.1.1.42), encoded by NODE_1_1903834_1905009.
- H+ + Oxalosuccinate -> CO2 + 2-Oxoglutarate in the cytosol. oxalosuccinate carboxy-lyase (2-oxoglutarate-forming) (EC 1.1.1.42), encoded by NODE_1_1903834_1905009.
- NADP + D-threo-Isocitric acid <-> H+ + NADPH + Oxalosuccinate in the cytosol. Isocitrate:NADP+ oxidoreductase (EC 1.1.1.42), encoded by NODE_1_1903834_1905009.
- NADP + D-erythro-Isocitric acid <-> H+ + NADPH + Oxalosuccinate in the cytosol. Isocitrate:NADP+ oxidoreductase (EC 1.1.1.42), encoded by NODE_1_1903834_1905009.
- Isocitrate <-> H2O + cis-Aconitate in the cytosol. isocitrate hydro-lyase (cis-aconitate-forming) (EC 4.2.1.3, 4.2.1.4), encoded by NODE_1_1901668_1903815.
- Citrate <-> H2O + cis-Aconitate in the cytosol. citrate hydro-lyase (cis-aconitate-forming) (EC 4.2.1.3, 4.2.1.4), encoded by NODE_1_1901668_1903815.
- D-threo-Isocitric acid <-> H2O + cis-Aconitate in the cytosol. isocitrate hydro-lyase (cis-aconitate-forming) (EC 4.2.1.3, 4.2.1.4), encoded by NODE_1_1901668_1903815.
- D-erythro-Isocitric acid <-> H2O + cis-Aconitate in the cytosol. isocitrate hydro-lyase (cis-aconitate-forming) (EC 4.2.1.3, 4.2.1.4), encoded by NODE_1_1901668_1903815.
- Citrate <-> D-threo-Isocitric acid in the cytosol. citrate hydroxymutase (EC 4.2.1.3, 4.2.1.4), encoded by NODE_1_1901668_1903815.
- NADP + D-threo-Isocitric acid -> CO2 + 2-Oxoglutarate + NADPH in the cytosol. Isocitrate:NADP+ oxidoreductase (decarboxylating) (EC 1.1.1.42), encoded by NODE_1_1903834_1905009.
- Citrate <-> D-erythro-Isocitric acid in the cytosol. citrate hydroxymutase (EC 4.2.1.3, 4.2.1.4), encoded by NODE_1_1901668_1903815.
- NADP + D-erythro-Isocitric acid -> CO2 + 2-Oxoglutarate + NADPH in the cytosol. Isocitrate:NADP+ oxidoreductase (decarboxylating) (EC 1.1.1.42), encoded by NODE_1_1903834_1905009.
- L-Malate <-> H2O + Fumarate in the cytosol. (S)-malate hydro-lyase (fumarate-forming) (EC 4.2.1.2), encoded by NODE_1_1607246_1608880 or NODE_8_235759_237141.
- Fumarate + Menaquinol 8 -> Succinate + Menaquinone 8 in the cytosol. fumarate reductase (EC 1.3.5.1), encoded by NODE_1_200805_202775 or NODE_1_513020_511458.
- ATP + CoA + Succinate <-> ADP + Phosphate + Succinyl-CoA in the cytosol. Succinate:CoA ligase (ADP-forming) (EC 6.2.1.5), encoded by NODE_3_88958_89812 and NODE_3_87794_88888.
- Succinate + Ubiquinone-8 -> Fumarate + Ubiquinol-8 in the cytosol. fumarate reductase complex (i.e. FRD, involved in anaerobic respiration, repressed in aerobic respiration) (EC 1.3.5.1), encoded by NODE_1_200805_202775 or NODE_1_513020_511458.
- Fumarate + 2-Demethylmenaquinol 8 -> Succinate + 2-Demethylmenaquinone 8 in the cytosol. fumarate reductase (EC 1.3.5.1), encoded by NODE_1_200805_202775 or NODE_1_513020_511458.
- Succinate + Ubiquinone-6 -> Fumarate + Ubiquinol-6 in the cytosol. Succinic dehydrogenase (EC 1.3.5.1), encoded by NODE_1_200805_202775 or NODE_1_513020_511458.
- Fumarate [cytosol] + mql7 [extracellular space] <-> Succinate [cytosol] + Menaquinone 7 [extracellular space]. succinate dehydrogenase (menaquinol 7:0 proton) (EC 1.3.5.1), encoded by NODE_1_200805_202775 or NODE_1_513020_511458.
- Fumarate [cytosol] + methymenaquinol 7 [extracellular space] -> Succinate [cytosol] + methylmenaquinone 7 [extracellular space]. succinate dehydrogenase (methylmenaquinol 7: 0proton) (EC 1.3.5.1), encoded by NODE_1_200805_202775 or NODE_1_513020_511458.
- H+ + ATP + CoA + Itaconate <-> ADP + Phosphate + Itaconyl-CoA in the cytosol. Itaconate:CoA ligase (ADP-forming) (EC 6.2.1.5), encoded by NODE_3_88958_89812 and NODE_3_87794_88888.

Genes: NODE_1_1903834_1905009, NODE_10_160814_161731, NODE_2_846035_847456, NODE_3_88958_89812, NODE_3_87794_88888, NODE_1_1607246_1608880, NODE_8_235759_237141, NODE_1_1901668_1903815, NODE_1_200805_202775, NODE_1_513020_511458, NODE_13_12810_11014, NODE_13_10974_9973